The Consensus Genome-Scale Metabolic Model of Yeast (hongzhonglu/digital_cell_course): Cysteine and methionine metabolism
Organism: Saccharomyces cerevisiae S288C
19 reactions and 21 genes.

- 5'-S-methyl-5'-thioadenosine + phosphate => adenine + S-methyl-5-thio-alpha-D-ribose 1-phosphate in the cytoplasm. 5'-methylthioadenosine phosphorylase (EC 2.4.2.28), encoded by MEU1 [YLR017W]. PMID 14506228.
- S-methyl-5-thio-alpha-D-ribose 1-phosphate <=> S-methyl-5-thio-D-ribulose 1-phosphate in the cytoplasm. 5-methylthioribose-1-phosphate isomerase, encoded by MRI1 [YPR118W]. PMID 14506228.
- S-methyl-5-thio-D-ribulose 1-phosphate => 5-(methylsulfanyl)-2,3-dioxopentyl phosphate + H2O in the cytoplasm. 5-methylthio-5-deoxy-D-ribulose 1-phosphate dehydratase, encoded by MDE1 [YJR024C]. PMID 14506228. MetaNetX ID curated (PR #220)
- 5-(methylsulfanyl)-2,3-dioxopentyl phosphate + 3 H2O => 4-methylthio-2-oxobutanoate + formate + 6 H+ + phosphate in the cytoplasm. 2,3-diketo-5-methylthio-1-phosphopentane degradation reaction (EC 1.13.11.54, 3.1.3.77), encoded by UTR4 [YEL038W] and ADI1 [YMR009W]. PMID 14506228.
- 4-methylthio-2-oxobutanoate + L-glutamate => 2-oxoglutarate + L-methionine in the cytoplasm. 2-keto-4-methylthiobutyrate transamination, encoded by BAT1 [YHR208W] or BAT2 [YJR148W] or ARO8 [YGL202W] or ARO9 [YHR137W]. PMID 14506228.
- 2-oxobutanoate + L-glutamate <=> 2-oxoglutarate + 2-aminobutanoate in the cytoplasm. 2-aminobutanoate:2-oxoglutarate aminotransferase (EC 2.6.1.42), no gene assigned. added after the Biolog update (PR #149); 2-aminobutanoate_N Source
- ATP + H2O + L-methionine => diphosphate + phosphate + S-adenosyl-L-methionine in the cytoplasm. methionine adenosyltransferase (EC 2.5.1.6), encoded by SAM2 [YDR502C] or SAM1 [YLR180W]. PMID 194884.
- H2O + N(alpha)-acetyl-L-methionine <=> acetate + L-methionine in the cytoplasm. N-Acyl-Aliphatic-L-Amino Acid Amidohydrolase (EC 3.5.1.14), no gene assigned. added after the Biolog update (PR #149); N(alpha)-acetyl-L-methionine_S Source
- H2O + S-adenosyl-L-homocysteine => adenosine + L-homocysteine in the cytoplasm. adenosylhomocysteinase (EC 3.3.1.1), encoded by SAH1 [YER043C]. PMID 15556636.
- 5-methyltetrahydrofolate + L-homocysteine => L-methionine + THF in the cytoplasm. methionine synthase (EC 2.1.1.14), encoded by MET6 [YER091C]. PMID 16083849. model.S(601,584) curated (PR #222)
- hydrogen sulfide + O-succinyl-L-homoserine <=> L-homocysteine + succinate in the cytoplasm. O4-succinyl-L-homoserine:hydrogen sulfide S-(3-amino-3-carboxypropyl)transferase; O-succinyl-L-homoserine succinate-lyase (adding hydrogen sulfide) (EC 2.5.1.-, 2.5.1.48), encoded by STR2 [YJR130C] or HSU1 [YLL058W] or YML082W. added after the Biolog update (PR #149); rhea:27826;L-methionine_N Source
- L-cysteine + O-succinyl-L-homoserine <=> H+ + L-cystathionine + succinate in the cytoplasm. O-succinylhomoserine lyase (L-cysteine) (EC 4.4.1.1), encoded by HSU1 [YLL058W] or YML082W or CYS3 [YAL012W]. PMID 8511969.
- H2O + O-succinyl-L-homoserine => 2-oxobutanoate + ammonium + H+ + succinate in the cytoplasm. O-Succinyl-L-homoserine succinate-lyase (deaminating; 2-oxobutanoate-forming) (EC 2.5.1.48), encoded by HSU1 [YLL058W] or YML082W. added after new annotation (PR #142) | rxnDirection curated (PR #227)
- S-sulfanyl-[L-cysteine desulfurase] + [disordered-form [Fe-S] cluster scaffold protein] => S-sulfanyl-[cysteine desulfurase]-[disordered-form scaffold protein] complex in the mitochondrion. Iron sulfur cluster assembly protein 2, mitochondrial (Iron sulfur cluster scaffold protein 2), encoded by ISU2 [YOR226C] or ISU1 [YPL135W]. added after new annotation (PR #142)
- H2O + 3-sulfino-L-alanine => H+ + L-alanine + sulphite in the cytoplasm. 3-Sulfino-L-alanine 4-carboxy-lyase (EC 3.13.1.-), no gene assigned. added after the Biolog update (PR #149); rhea:28278;3-sulfino-L-alanine_S Source | model.S(601,3735) curated (PR #222)
- CoA + H+ + N-acetyl-L-cysteine <=> acetyl-CoA + L-cysteine in the cytoplasm. Amino-Acid N-Acetyltransferase, no gene assigned. added after the Biolog update (PR #149); bigg:RE2223M;N-acetyl-L-cysteine_S Source
- acetyl-CoA + L-homoserine => CoA + O-acetyl-L-homoserine in the cytoplasm. homoserine O-trans-acetylase (EC 2.3.1.31), encoded by MET2 [YNL277W]. PMID 16232856.
- hydrogen sulfide + O-acetyl-L-homoserine => acetate + L-homocysteine in the cytoplasm. O-acetylhomoserine (thiol)-lyase (EC 2.5.1.47, 2.5.1.49), encoded by MET17 [YLR303W]. PMID 15042590. model.S(601,655) curated (PR #222)
- H2O + L-cysteate => ammonium + H+ + pyruvate + sulphite in the cytoplasm. L-cysteate bisulfite-lyase (deaminating) (EC 4.4.1.25), no gene assigned. added after the Biolog update (PR #149); rhea:13441;L-cysteate_S Source | model.S(601,3772) curated (PR #222)

Genes: UTR4, ADI1, BAT1, BAT2, ARO8, ARO9, MEU1, MDE1, MRI1, SAH1, MET2, SAM2, SAM1, MET6, MET17, HSU1, YML082W, CYS3, ISU2, ISU1, STR2